One subsystem of AGORA2 Acinetobacter baumannii AB1H8, a genome-scale metabolic model of Acinetobacter baumannii AB1H8, version 2.01: 20 reactions and 8 genes.

reaction | equation | compartment | EC | gene rule | PMID
S-adenosylmethione:2-demthylmenaquinone methyltransferase (menaquinone 8) | 2-Demethylmenaquinone 8 + S-Adenosyl-L-methionine <-> S-Adenosyl-L-homocysteine + H+ + Menaquinone 8 | cytosol | - | 1222031.3.1450.peg | -
3-demethylubiquinone-9 3-o-methyltransferase | S-Adenosyl-L-methionine + 2-Octaprenyl-3-methyl-5-hydroxy-6-methoxy-1,4-benzoquinone <-> S-Adenosyl-L-homocysteine + Ubiquinone-8 | cytosol | 2.1.1.64 | 1222031.3.3251_11.peg or 1222031.3.3251_11.peg | -
Chorismate pyruvate lyase | chorismate -> 4-hydroxybenzoate + Pyruvate | cytosol | 4.1.3.40 | 1222031.3.2638_1.peg | -
Hydroxybenzoate octaprenyltransferase | 4-hydroxybenzoate + all-trans-Octaprenyl diphosphate -> 3-Octaprenyl-4-hydroxybenzoate + Diphosphate | cytosol | 2.5.1.39 | 1222031.3.2637_4.peg | -
Octaprenyl-hydroxybenzoate decarboxylase | 3-Octaprenyl-4-hydroxybenzoate + H+ -> 2-Octaprenylphenol + CO2 | cytosol | 4.1.1.- | 1222031.3.1447_7.peg | -
R04987 | 2-Octaprenylphenol + H+ + NADPH + O2 -> 2-Octaprenyl-6-hydroxyphenol + H2O + NADP+ | cytosol | 1.14.13.- | 1222031.3.1656.peg | -
2-octaprenyl-6-hydroxyphenol methylase | 2-Octaprenyl-6-hydroxyphenol + S-Adenosyl-L-methionine -> 2-Octaprenyl-6-methoxyphenol + S-Adenosyl-L-homocysteine + H+ | cytosol | 2.1.1.222, 2.1.1.64 | 1222031.3.3251_11.peg or 1222031.3.3251_11.peg | -
2-octaprenyl-6-methoxyphenol hydroxylase | 2-Octaprenyl-6-methoxyphenol + O2 -> 2-Octaprenyl-6-methoxy-1,4-benzoquinone + H2O | cytosol | 1.14.13.- | 1222031.3.1657.peg | -
2-octaprenyl-6-methoxyphenol hydroxylase (anaerobic) | 2-Octaprenyl-6-methoxyphenol + 2 ATP + 3 H2O + NAD+ -> 2-Octaprenyl-6-methoxy-1,4-benzoquinol + 2 ADP + 3 H+ + NADH + 2 phosphate | cytosol | 1.14.13.- | - | -
2-Octaprenyl-6-methoxy-benzoquinol methylase | 2-Octaprenyl-6-methoxy-1,4-benzoquinol + S-Adenosyl-L-methionine -> 2-Octaprenyl-3-methyl-6-methoxy- 1,4-benzoquinol + S-Adenosyl-L-homocysteine + H+ | cytosol | 2.1.1.201 | - | -
2-Octaprenyl-3-methyl-6-methoxy-1,4-benzoquinol hydroxylase (anaerobic) | 2-Octaprenyl-3-methyl-6-methoxy- 1,4-benzoquinol + 2 ATP + 3 H2O + NAD+ -> 2-Octaprenyl-3-methyl-5-hydroxy-6-methoxy-1,4-benzoquinol + 2 ADP + 3 H+ + NADH + 2 phosphate | cytosol | 1.14.13.- | - | -
3-Dimethylubiquinonol 3-methyltransferase | 2-Octaprenyl-3-methyl-5-hydroxy-6-methoxy-1,4-benzoquinol + S-Adenosyl-L-methionine -> S-Adenosyl-L-homocysteine + H+ + Ubiquinol-8 | cytosol | 2.1.1.64 | - | -
2-Octaprenylphenol hydroxylase (anaerobic) | 2-Octaprenylphenol + 2 ATP + 3 H2O + NAD+ -> 2-Octaprenyl-6-hydroxyphenol + 2 ADP + 3 H+ + NADH + 2 phosphate | cytosol | - | - | -
2 succinyl 6 hydroxy 2 4 cyclohexadiene 1 carboxylate synthase | 2-Oxoglutarate + H+ + Isochorismate <-> 2-Succinyl-6-hydroxy-2,4-cyclohexadiene-1-carboxylate + CO2 + Pyruvate | cytosol | 4.2.99.20, 2.2.1.9 | - | -
O-succinylbenzoate-CoA synthase | 2-Succinyl-6-hydroxy-2,4-cyclohexadiene-1-carboxylate -> H2O + o-Succinylbenzoate | cytosol | 4.2.1.- | - | -
o-succinylbenzoate-CoA ligase | ATP + CoA + o-Succinylbenzoate -> AMP + Diphosphate + O-Succinylbenzoyl-CoA | cytosol | 6.2.1.26 | - | -
naphthoate synthase | O-Succinylbenzoyl-CoA -> CoA + 1,4-Dihydroxy-2-naphthoate | cytosol | 4.1.3.36 | - | -
1,4-dihydroxy-2-naphthoate octaprenyltransferase | 1,4-Dihydroxy-2-naphthoate + H+ + all-trans-Octaprenyl diphosphate -> 2-Demethylmenaquinol 8 + CO2 + Diphosphate | cytosol | 2.5.1.74 | - | -
S-adenosylmethione:2-demthylmenaquinole methyltransferase (menaquinone 8) | 2-Demethylmenaquinol 8 + S-Adenosyl-L-methionine -> S-Adenosyl-L-homocysteine + H+ + Menaquinol 8 | cytosol | 2.1.1.163 | - | -
isochorismate synthase | chorismate <-> Isochorismate | cytosol | 5.4.99.6 | B820_RS0101995 | -

Subsystem: Ubiquinone and other terpenoid-quinone biosynthesis